Organism: Homo sapiens

Associated metabolites:
TG(18:0/20:1(11Z)/16:1(9Z)); TG(18:0/20:1(11Z)/18:1(11Z)); TG(18:0/20:1(11Z)/18:1(9Z)); TG(18:0/20:1(11Z)/20:3(5Z,8Z,11Z)); TG(18:0/20:1(11Z)/22:1(13Z)); TG(18:0/20:1(11Z)/24:1(15Z)); TG(18:0/20:1(11Z)/18:2(9Z,12Z)); TG(18:0/20:1(11Z)/18:3(6Z,9Z,12Z)); TG(18:0/20:1(11Z)/20:2n6); TG(18:0/20:1(11Z)/20:3n6); TG(18:0/20:1(11Z)/22:2(13Z,16Z)); TG(18:0/20:1(11Z)/22:4(7Z,10Z,13Z,16Z)); TG(18:0/20:1(11Z)/22:5(4Z,7Z,10Z,13Z,16Z)); TG(18:0/20:1(11Z)/18:3(9Z,12Z,15Z)); TG(18:0/20:1(11Z)/18:4(6Z,9Z,12Z,15Z)); TG(18:0/20:1(11Z)/20:4(8Z,11Z,14Z,17Z)); TG(18:0/20:1(11Z)/20:5(5Z,8Z,11Z,14Z,17Z)); TG(18:0/20:1(11Z)/22:5(7Z,10Z,13Z,16Z,19Z)); TG(18:0/20:1(11Z)/22:6(4Z,7Z,10Z,13Z,16Z,19Z)); TG(18:0/20:1(11Z)/O-18:0); TG(18:0/20:3(5Z,8Z,11Z)/18:0); TG(18:0/20:3(5Z,8Z,11Z)/20:0); TG(18:0/20:3(5Z,8Z,11Z)/22:0); TG(18:0/20:3(5Z,8Z,11Z)/24:0); TG(18:0/20:3(5Z,8Z,11Z)/14:1(9Z)); TG(18:0/20:3(5Z,8Z,11Z)/16:1(9Z)); TG(18:0/20:3(5Z,8Z,11Z)/18:1(11Z)); TG(18:0/20:3(5Z,8Z,11Z)/18:1(9Z)); TG(18:0/20:3(5Z,8Z,11Z)/20:1(11Z)); TG(18:0/20:3(5Z,8Z,11Z)/20:3(5Z,8Z,11Z)); TG(18:0/20:3(5Z,8Z,11Z)/22:1(13Z)); TG(18:0/20:3(5Z,8Z,11Z)/24:1(15Z)); TG(18:0/20:3(5Z,8Z,11Z)/18:2(9Z,12Z)); TG(18:0/20:3(5Z,8Z,11Z)/18:3(6Z,9Z,12Z)); TG(18:0/20:3(5Z,8Z,11Z)/20:2n6); TG(18:0/20:3(5Z,8Z,11Z)/20:3n6); TG(18:0/20:3(5Z,8Z,11Z)/20:4(5Z,8Z,11Z,14Z)); TG(18:0/20:3(5Z,8Z,11Z)/22:2(13Z,16Z)); TG(18:0/20:3(5Z,8Z,11Z)/22:4(7Z,10Z,13Z,16Z)); TG(18:0/20:3(5Z,8Z,11Z)/22:5(4Z,7Z,10Z,13Z,16Z)); TG(18:0/20:3(5Z,8Z,11Z)/18:3(9Z,12Z,15Z)); TG(18:0/20:3(5Z,8Z,11Z)/18:4(6Z,9Z,12Z,15Z)); TG(18:0/20:3(5Z,8Z,11Z)/20:4(8Z,11Z,14Z,17Z)); TG(18:0/20:3(5Z,8Z,11Z)/20:5(5Z,8Z,11Z,14Z,17Z)); TG(18:0/20:3(5Z,8Z,11Z)/22:5(7Z,10Z,13Z,16Z,19Z)); TG(18:0/20:3(5Z,8Z,11Z)/22:6(4Z,7Z,10Z,13Z,16Z,19Z)); TG(18:0/20:3(5Z,8Z,11Z)/O-18:0); TG(18:0/22:1(13Z)/18:0); TG(18:0/22:1(13Z)/20:0); TG(18:0/22:1(13Z)/22:0); TG(18:0/22:1(13Z)/24:0); TG(18:0/22:1(13Z)/14:1(9Z)); TG(18:0/22:1(13Z)/16:1(9Z)); TG(18:0/22:1(13Z)/18:1(11Z)); TG(18:0/22:1(13Z)/18:1(9Z)); TG(18:0/22:1(13Z)/20:1(11Z)); TG(18:0/22:1(13Z)/20:3(5Z,8Z,11Z)); TG(18:0/22:1(13Z)/22:1(13Z)); TG(18:0/22:1(13Z)/24:1(15Z)); TG(18:0/22:1(13Z)/18:2(9Z,12Z)); TG(18:0/22:1(13Z)/18:3(6Z,9Z,12Z)); TG(18:0/22:1(13Z)/20:2n6); TG(18:0/22:1(13Z)/20:3n6); TG(18:0/22:1(13Z)/20:4(5Z,8Z,11Z,14Z)); TG(18:0/22:1(13Z)/22:2(13Z,16Z)); TG(18:0/22:1(13Z)/22:4(7Z,10Z,13Z,16Z)); TG(18:0/22:1(13Z)/22:5(4Z,7Z,10Z,13Z,16Z)); TG(18:0/22:1(13Z)/18:3(9Z,12Z,15Z)); TG(18:0/22:1(13Z)/18:4(6Z,9Z,12Z,15Z)); TG(18:0/22:1(13Z)/20:4(8Z,11Z,14Z,17Z)); TG(18:0/22:1(13Z)/20:5(5Z,8Z,11Z,14Z,17Z)); TG(18:0/22:1(13Z)/22:5(7Z,10Z,13Z,16Z,19Z)); TG(18:0/22:1(13Z)/22:6(4Z,7Z,10Z,13Z,16Z,19Z)); TG(18:0/22:1(13Z)/O-18:0); TG(18:0/24:1(15Z)/18:0); TG(18:0/24:1(15Z)/20:0); TG(18:0/24:1(15Z)/22:0); TG(18:0/24:1(15Z)/24:0); TG(18:0/24:1(15Z)/14:1(9Z)); TG(18:0/24:1(15Z)/16:1(9Z)); TG(18:0/24:1(15Z)/18:1(11Z)); TG(18:0/24:1(15Z)/18:1(9Z)); TG(18:0/24:1(15Z)/20:1(11Z)); TG(18:0/24:1(15Z)/20:3(5Z,8Z,11Z)); TG(18:0/24:1(15Z)/22:1(13Z)); TG(18:0/24:1(15Z)/24:1(15Z)); TG(18:0/24:1(15Z)/18:2(9Z,12Z)); TG(18:0/24:1(15Z)/18:3(6Z,9Z,12Z)); TG(18:0/24:1(15Z)/20:2n6); TG(18:0/24:1(15Z)/20:3n6); TG(18:0/24:1(15Z)/20:4(5Z,8Z,11Z,14Z)); TG(18:0/24:1(15Z)/22:2(13Z,16Z)); TG(18:0/24:1(15Z)/22:4(7Z,10Z,13Z,16Z)); TG(18:0/24:1(15Z)/22:5(4Z,7Z,10Z,13Z,16Z)); TG(18:0/24:1(15Z)/18:3(9Z,12Z,15Z)); TG(18:0/24:1(15Z)/18:4(6Z,9Z,12Z,15Z)); TG(18:0/24:1(15Z)/20:4(8Z,11Z,14Z,17Z)); TG(18:0/24:1(15Z)/20:5(5Z,8Z,11Z,14Z,17Z)); TG(18:0/24:1(15Z)/22:5(7Z,10Z,13Z,16Z,19Z)); TG(18:0/24:1(15Z)/22:6(4Z,7Z,10Z,13Z,16Z,19Z)); TG(18:0/24:1(15Z)/O-18:0); TG(18:0/18:2(9Z,12Z)/18:0); TG(18:0/18:2(9Z,12Z)/22:0); TG(18:0/18:2(9Z,12Z)/24:0); TG(18:0/18:2(9Z,12Z)/14:1(9Z)); TG(18:0/18:2(9Z,12Z)/16:1(9Z)); TG(18:0/18:2(9Z,12Z)/18:1(11Z)); TG(18:0/18:2(9Z,12Z)/18:1(9Z)); TG(18:0/18:2(9Z,12Z)/20:3(5Z,8Z,11Z)); TG(18:0/18:2(9Z,12Z)/22:1(13Z)); TG(18:0/18:2(9Z,12Z)/24:1(15Z)); TG(18:0/18:2(9Z,12Z)/18:3(6Z,9Z,12Z)); TG(18:0/18:2(9Z,12Z)/20:2n6); TG(18:0/18:2(9Z,12Z)/20:3n6); TG(18:0/18:2(9Z,12Z)/22:2(13Z,16Z)); TG(18:0/18:2(9Z,12Z)/22:4(7Z,10Z,13Z,16Z)); TG(18:0/18:2(9Z,12Z)/22:5(4Z,7Z,10Z,13Z,16Z)); TG(18:0/18:2(9Z,12Z)/18:3(9Z,12Z,15Z)); TG(18:0/18:2(9Z,12Z)/18:4(6Z,9Z,12Z,15Z)); TG(18:0/18:2(9Z,12Z)/20:4(8Z,11Z,14Z,17Z)); TG(18:0/18:2(9Z,12Z)/20:5(5Z,8Z,11Z,14Z,17Z)); TG(18:0/18:2(9Z,12Z)/22:5(7Z,10Z,13Z,16Z,19Z)); TG(18:0/18:2(9Z,12Z)/22:6(4Z,7Z,10Z,13Z,16Z,19Z)); TG(18:0/18:2(9Z,12Z)/O-18:0); TG(18:0/18:3(6Z,9Z,12Z)/18:0); TG(18:0/18:3(6Z,9Z,12Z)/20:0); TG(18:0/18:3(6Z,9Z,12Z)/22:0); TG(18:0/18:3(6Z,9Z,12Z)/24:0); TG(18:0/18:3(6Z,9Z,12Z)/14:1(9Z)); TG(18:0/18:3(6Z,9Z,12Z)/16:1(9Z)); TG(18:0/18:3(6Z,9Z,12Z)/18:1(11Z)); TG(18:0/18:3(6Z,9Z,12Z)/18:1(9Z)); TG(18:0/18:3(6Z,9Z,12Z)/20:1(11Z)); TG(18:0/18:3(6Z,9Z,12Z)/20:3(5Z,8Z,11Z)); TG(18:0/18:3(6Z,9Z,12Z)/22:1(13Z)); TG(18:0/18:3(6Z,9Z,12Z)/24:1(15Z)); TG(18:0/18:3(6Z,9Z,12Z)/18:2(9Z,12Z)); TG(18:0/18:3(6Z,9Z,12Z)/18:3(6Z,9Z,12Z)); TG(18:0/18:3(6Z,9Z,12Z)/20:2n6); TG(18:0/18:3(6Z,9Z,12Z)/20:3n6); TG(18:0/18:3(6Z,9Z,12Z)/20:4(5Z,8Z,11Z,14Z)); TG(18:0/18:3(6Z,9Z,12Z)/22:2(13Z,16Z)); TG(18:0/18:3(6Z,9Z,12Z)/22:4(7Z,10Z,13Z,16Z)); TG(18:0/18:3(6Z,9Z,12Z)/22:5(4Z,7Z,10Z,13Z,16Z)); TG(18:0/18:3(6Z,9Z,12Z)/18:3(9Z,12Z,15Z)); TG(18:0/18:3(6Z,9Z,12Z)/18:4(6Z,9Z,12Z,15Z)); TG(18:0/18:3(6Z,9Z,12Z)/20:4(8Z,11Z,14Z,17Z)); TG(18:0/18:3(6Z,9Z,12Z)/20:5(5Z,8Z,11Z,14Z,17Z)); TG(18:0/18:3(6Z,9Z,12Z)/22:5(7Z,10Z,13Z,16Z,19Z)); TG(18:0/18:3(6Z,9Z,12Z)/22:6(4Z,7Z,10Z,13Z,16Z,19Z)); TG(18:0/18:3(6Z,9Z,12Z)/O-18:0); TG(18:0/20:2n6/18:0); TG(18:0/20:2n6/20:0); TG(18:0/20:2n6/22:0); TG(18:0/20:2n6/24:0); TG(18:0/20:2n6/14:1(9Z)); TG(18:0/20:2n6/16:1(9Z)); TG(18:0/20:2n6/18:1(11Z)); TG(18:0/20:2n6/18:1(9Z)); TG(18:0/20:2n6/20:1(11Z)); TG(18:0/20:2n6/20:3(5Z,8Z,11Z)); TG(18:0/20:2n6/22:1(13Z)); TG(18:0/20:2n6/24:1(15Z)); TG(18:0/20:2n6/18:2(9Z,12Z)); TG(18:0/20:2n6/18:3(6Z,9Z,12Z)); TG(18:0/20:2n6/20:2n6); TG(18:0/20:2n6/20:3n6); TG(18:0/20:2n6/20:4(5Z,8Z,11Z,14Z)); TG(18:0/20:2n6/22:2(13Z,16Z)); TG(18:0/20:2n6/22:4(7Z,10Z,13Z,16Z)); TG(18:0/20:2n6/22:5(4Z,7Z,10Z,13Z,16Z)); TG(18:0/20:2n6/18:3(9Z,12Z,15Z)); TG(18:0/20:2n6/18:4(6Z,9Z,12Z,15Z)); TG(18:0/20:2n6/20:4(8Z,11Z,14Z,17Z)); TG(18:0/20:2n6/20:5(5Z,8Z,11Z,14Z,17Z)); TG(18:0/20:2n6/22:5(7Z,10Z,13Z,16Z,19Z)); TG(18:0/20:2n6/22:6(4Z,7Z,10Z,13Z,16Z,19Z)); TG(18:0/20:2n6/O-18:0); TG(18:0/20:3n6/18:0); TG(18:0/20:3n6/20:0); TG(18:0/20:3n6/22:0); TG(18:0/20:3n6/24:0); TG(18:0/20:3n6/14:1(9Z)); TG(18:0/20:3n6/16:1(9Z)); TG(18:0/20:3n6/18:1(11Z)); TG(18:0/20:3n6/18:1(9Z)); TG(18:0/20:3n6/20:1(11Z)); TG(18:0/20:3n6/20:3(5Z,8Z,11Z)); TG(18:0/20:3n6/22:1(13Z)); TG(18:0/20:3n6/24:1(15Z)); TG(18:0/20:3n6/18:2(9Z,12Z)); TG(18:0/20:3n6/18:3(6Z,9Z,12Z)); TG(18:0/20:3n6/20:2n6); TG(18:0/20:3n6/20:3n6); TG(18:0/20:3n6/20:4(5Z,8Z,11Z,14Z)); TG(18:0/20:3n6/22:2(13Z,16Z)); TG(18:0/20:3n6/22:4(7Z,10Z,13Z,16Z)); TG(18:0/20:3n6/22:5(4Z,7Z,10Z,13Z,16Z)); TG(18:0/20:3n6/18:3(9Z,12Z,15Z)); TG(18:0/20:3n6/18:4(6Z,9Z,12Z,15Z)); TG(18:0/20:3n6/20:4(8Z,11Z,14Z,17Z)); TG(18:0/20:3n6/20:5(5Z,8Z,11Z,14Z,17Z)); TG(18:0/20:3n6/22:5(7Z,10Z,13Z,16Z,19Z)); TG(18:0/20:3n6/22:6(4Z,7Z,10Z,13Z,16Z,19Z)); TG(18:0/20:3n6/O-18:0); TG(18:0/20:4(5Z,8Z,11Z,14Z)/18:0); TG(18:0/20:4(5Z,8Z,11Z,14Z)/20:0); TG(18:0/20:4(5Z,8Z,11Z,14Z)/22:0); TG(18:0/20:4(5Z,8Z,11Z,14Z)/24:0); TG(18:0/20:4(5Z,8Z,11Z,14Z)/14:1(9Z)); TG(18:0/20:4(5Z,8Z,11Z,14Z)/16:1(9Z)); TG(18:0/20:4(5Z,8Z,11Z,14Z)/18:1(11Z)); TG(18:0/20:4(5Z,8Z,11Z,14Z)/18:1(9Z)); TG(18:0/20:4(5Z,8Z,11Z,14Z)/20:1(11Z)); TG(18:0/20:4(5Z,8Z,11Z,14Z)/20:3(5Z,8Z,11Z)); TG(18:0/20:4(5Z,8Z,11Z,14Z)/22:1(13Z)); TG(18:0/20:4(5Z,8Z,11Z,14Z)/24:1(15Z)); TG(18:0/20:4(5Z,8Z,11Z,14Z)/18:2(9Z,12Z)); TG(18:0/20:4(5Z,8Z,11Z,14Z)/18:3(6Z,9Z,12Z)); TG(18:0/20:4(5Z,8Z,11Z,14Z)/20:2n6); TG(18:0/20:4(5Z,8Z,11Z,14Z)/20:3n6); TG(18:0/20:4(5Z,8Z,11Z,14Z)/22:2(13Z,16Z)); TG(18:0/20:4(5Z,8Z,11Z,14Z)/22:4(7Z,10Z,13Z,16Z)); TG(18:0/20:4(5Z,8Z,11Z,14Z)/22:5(4Z,7Z,10Z,13Z,16Z)); TG(18:0/20:4(5Z,8Z,11Z,14Z)/18:3(9Z,12Z,15Z)); TG(18:0/20:4(5Z,8Z,11Z,14Z)/18:4(6Z,9Z,12Z,15Z)); TG(18:0/20:4(5Z,8Z,11Z,14Z)/20:4(8Z,11Z,14Z,17Z)); TG(18:0/20:4(5Z,8Z,11Z,14Z)/20:5(5Z,8Z,11Z,14Z,17Z)); TG(18:0/20:4(5Z,8Z,11Z,14Z)/22:5(7Z,10Z,13Z,16Z,19Z)); TG(18:0/20:4(5Z,8Z,11Z,14Z)/22:6(4Z,7Z,10Z,13Z,16Z,19Z)); TG(18:0/20:4(5Z,8Z,11Z,14Z)/O-18:0); TG(18:0/22:2(13Z,16Z)/18:0); TG(18:0/22:2(13Z,16Z)/20:0); TG(18:0/22:2(13Z,16Z)/22:0); TG(18:0/22:2(13Z,16Z)/24:0); TG(18:0/22:2(13Z,16Z)/14:1(9Z)); TG(18:0/22:2(13Z,16Z)/16:1(9Z)); TG(18:0/22:2(13Z,16Z)/18:1(11Z)); TG(18:0/22:2(13Z,16Z)/18:1(9Z)); TG(18:0/22:2(13Z,16Z)/20:1(11Z)); TG(18:0/22:2(13Z,16Z)/20:3(5Z,8Z,11Z)); TG(18:0/22:2(13Z,16Z)/22:1(13Z)); TG(18:0/22:2(13Z,16Z)/24:1(15Z)); TG(18:0/22:2(13Z,16Z)/18:2(9Z,12Z)); TG(18:0/22:2(13Z,16Z)/18:3(6Z,9Z,12Z)); TG(18:0/22:2(13Z,16Z)/20:2n6); TG(18:0/22:2(13Z,16Z)/20:3n6); TG(18:0/22:2(13Z,16Z)/20:4(5Z,8Z,11Z,14Z)); TG(18:0/22:2(13Z,16Z)/22:2(13Z,16Z)); TG(18:0/22:2(13Z,16Z)/22:4(7Z,10Z,13Z,16Z)); TG(18:0/22:2(13Z,16Z)/22:5(4Z,7Z,10Z,13Z,16Z)); TG(18:0/22:2(13Z,16Z)/18:3(9Z,12Z,15Z)); TG(18:0/22:2(13Z,16Z)/18:4(6Z,9Z,12Z,15Z)); TG(18:0/22:2(13Z,16Z)/20:4(8Z,11Z,14Z,17Z)); TG(18:0/22:2(13Z,16Z)/20:5(5Z,8Z,11Z,14Z,17Z)); TG(18:0/22:2(13Z,16Z)/22:5(7Z,10Z,13Z,16Z,19Z)); TG(18:0/22:2(13Z,16Z)/22:6(4Z,7Z,10Z,13Z,16Z,19Z)); TG(18:0/22:2(13Z,16Z)/O-18:0); TG(18:0/22:4(7Z,10Z,13Z,16Z)/18:0); TG(18:0/22:4(7Z,10Z,13Z,16Z)/20:0); TG(18:0/22:4(7Z,10Z,13Z,16Z)/22:0); TG(18:0/22:4(7Z,10Z,13Z,16Z)/24:0); TG(18:0/22:4(7Z,10Z,13Z,16Z)/14:1(9Z)); TG(18:0/22:4(7Z,10Z,13Z,16Z)/16:1(9Z)); TG(18:0/22:4(7Z,10Z,13Z,16Z)/18:1(11Z)); TG(18:0/22:4(7Z,10Z,13Z,16Z)/18:1(9Z)); TG(18:0/22:4(7Z,10Z,13Z,16Z)/20:1(11Z)); TG(18:0/22:4(7Z,10Z,13Z,16Z)/20:3(5Z,8Z,11Z)); TG(18:0/22:4(7Z,10Z,13Z,16Z)/22:1(13Z)); TG(18:0/22:4(7Z,10Z,13Z,16Z)/24:1(15Z)); TG(18:0/22:4(7Z,10Z,13Z,16Z)/18:2(9Z,12Z)); TG(18:0/22:4(7Z,10Z,13Z,16Z)/18:3(6Z,9Z,12Z)); TG(18:0/22:4(7Z,10Z,13Z,16Z)/20:2n6); TG(18:0/22:4(7Z,10Z,13Z,16Z)/20:3n6); TG(18:0/22:4(7Z,10Z,13Z,16Z)/20:4(5Z,8Z,11Z,14Z)); TG(18:0/22:4(7Z,10Z,13Z,16Z)/22:2(13Z,16Z)); TG(18:0/22:4(7Z,10Z,13Z,16Z)/22:4(7Z,10Z,13Z,16Z)); TG(18:0/22:4(7Z,10Z,13Z,16Z)/22:5(4Z,7Z,10Z,13Z,16Z)); TG(18:0/22:4(7Z,10Z,13Z,16Z)/18:3(9Z,12Z,15Z)); TG(18:0/22:4(7Z,10Z,13Z,16Z)/18:4(6Z,9Z,12Z,15Z)); TG(18:0/22:4(7Z,10Z,13Z,16Z)/20:4(8Z,11Z,14Z,17Z)); TG(18:0/22:4(7Z,10Z,13Z,16Z)/20:5(5Z,8Z,11Z,14Z,17Z)); TG(18:0/22:4(7Z,10Z,13Z,16Z)/22:5(7Z,10Z,13Z,16Z,19Z)); TG(18:0/22:4(7Z,10Z,13Z,16Z)/22:6(4Z,7Z,10Z,13Z,16Z,19Z)); TG(18:0/22:4(7Z,10Z,13Z,16Z)/O-18:0); TG(18:0/22:5(4Z,7Z,10Z,13Z,16Z)/18:0); TG(18:0/22:5(4Z,7Z,10Z,13Z,16Z)/20:0); TG(18:0/22:5(4Z,7Z,10Z,13Z,16Z)/22:0); TG(18:0/22:5(4Z,7Z,10Z,13Z,16Z)/24:0); TG(18:0/22:5(4Z,7Z,10Z,13Z,16Z)/14:1(9Z)); TG(18:0/22:5(4Z,7Z,10Z,13Z,16Z)/16:1(9Z)); TG(18:0/22:5(4Z,7Z,10Z,13Z,16Z)/18:1(11Z)); TG(18:0/22:5(4Z,7Z,10Z,13Z,16Z)/18:1(9Z)); TG(18:0/22:5(4Z,7Z,10Z,13Z,16Z)/20:1(11Z)); TG(18:0/22:5(4Z,7Z,10Z,13Z,16Z)/20:3(5Z,8Z,11Z)); TG(18:0/22:5(4Z,7Z,10Z,13Z,16Z)/22:1(13Z)); TG(18:0/22:5(4Z,7Z,10Z,13Z,16Z)/24:1(15Z)); TG(18:0/22:5(4Z,7Z,10Z,13Z,16Z)/18:2(9Z,12Z)); TG(18:0/22:5(4Z,7Z,10Z,13Z,16Z)/18:3(6Z,9Z,12Z)); TG(18:0/22:5(4Z,7Z,10Z,13Z,16Z)/20:2n6); TG(18:0/22:5(4Z,7Z,10Z,13Z,16Z)/20:3n6); TG(18:0/22:5(4Z,7Z,10Z,13Z,16Z)/20:4(5Z,8Z,11Z,14Z)); TG(18:0/22:5(4Z,7Z,10Z,13Z,16Z)/22:2(13Z,16Z)); TG(18:0/22:5(4Z,7Z,10Z,13Z,16Z)/22:4(7Z,10Z,13Z,16Z)); TG(18:0/22:5(4Z,7Z,10Z,13Z,16Z)/22:5(4Z,7Z,10Z,13Z,16Z)); TG(18:0/22:5(4Z,7Z,10Z,13Z,16Z)/18:3(9Z,12Z,15Z)); TG(18:0/22:5(4Z,7Z,10Z,13Z,16Z)/18:4(6Z,9Z,12Z,15Z)); TG(18:0/22:5(4Z,7Z,10Z,13Z,16Z)/20:4(8Z,11Z,14Z,17Z)); TG(18:0/22:5(4Z,7Z,10Z,13Z,16Z)/20:5(5Z,8Z,11Z,14Z,17Z)); TG(18:0/22:5(4Z,7Z,10Z,13Z,16Z)/22:5(7Z,10Z,13Z,16Z,19Z)); TG(18:0/22:5(4Z,7Z,10Z,13Z,16Z)/22:6(4Z,7Z,10Z,13Z,16Z,19Z)); TG(18:0/22:5(4Z,7Z,10Z,13Z,16Z)/O-18:0); TG(18:0/18:3(9Z,12Z,15Z)/18:0); TG(18:0/18:3(9Z,12Z,15Z)/20:0); TG(18:0/18:3(9Z,12Z,15Z)/22:0); TG(18:0/18:3(9Z,12Z,15Z)/24:0); TG(18:0/18:3(9Z,12Z,15Z)/14:1(9Z)); TG(18:0/18:3(9Z,12Z,15Z)/16:1(9Z)); TG(18:0/18:3(9Z,12Z,15Z)/18:1(11Z)); TG(18:0/18:3(9Z,12Z,15Z)/18:1(9Z)); TG(18:0/18:3(9Z,12Z,15Z)/20:1(11Z)); TG(18:0/18:3(9Z,12Z,15Z)/20:3(5Z,8Z,11Z)); TG(18:0/18:3(9Z,12Z,15Z)/22:1(13Z)); TG(18:0/18:3(9Z,12Z,15Z)/24:1(15Z)); TG(18:0/18:3(9Z,12Z,15Z)/18:2(9Z,12Z)); TG(18:0/18:3(9Z,12Z,15Z)/18:3(6Z,9Z,12Z)); TG(18:0/18:3(9Z,12Z,15Z)/20:2n6); TG(18:0/18:3(9Z,12Z,15Z)/20:3n6); TG(18:0/18:3(9Z,12Z,15Z)/20:4(5Z,8Z,11Z,14Z)); TG(18:0/18:3(9Z,12Z,15Z)/22:2(13Z,16Z)); TG(18:0/18:3(9Z,12Z,15Z)/22:4(7Z,10Z,13Z,16Z)); TG(18:0/18:3(9Z,12Z,15Z)/22:5(4Z,7Z,10Z,13Z,16Z)); TG(18:0/18:3(9Z,12Z,15Z)/18:3(9Z,12Z,15Z)); TG(18:0/18:3(9Z,12Z,15Z)/18:4(6Z,9Z,12Z,15Z)); TG(18:0/18:3(9Z,12Z,15Z)/20:4(8Z,11Z,14Z,17Z)); TG(18:0/18:3(9Z,12Z,15Z)/20:5(5Z,8Z,11Z,14Z,17Z)); TG(18:0/18:3(9Z,12Z,15Z)/22:5(7Z,10Z,13Z,16Z,19Z)); TG(18:0/18:3(9Z,12Z,15Z)/22:6(4Z,7Z,10Z,13Z,16Z,19Z)); TG(18:0/18:3(9Z,12Z,15Z)/O-18:0); TG(18:0/18:4(6Z,9Z,12Z,15Z)/18:0); TG(18:0/18:4(6Z,9Z,12Z,15Z)/20:0); TG(18:0/18:4(6Z,9Z,12Z,15Z)/22:0); TG(18:0/18:4(6Z,9Z,12Z,15Z)/24:0); TG(18:0/18:4(6Z,9Z,12Z,15Z)/14:1(9Z)); TG(18:0/18:4(6Z,9Z,12Z,15Z)/16:1(9Z)); TG(18:0/18:4(6Z,9Z,12Z,15Z)/18:1(11Z)); TG(18:0/18:4(6Z,9Z,12Z,15Z)/18:1(9Z)); TG(18:0/18:4(6Z,9Z,12Z,15Z)/20:1(11Z)); TG(18:0/18:4(6Z,9Z,12Z,15Z)/20:3(5Z,8Z,11Z)); TG(18:0/18:4(6Z,9Z,12Z,15Z)/22:1(13Z)); TG(18:0/18:4(6Z,9Z,12Z,15Z)/24:1(15Z)); TG(18:0/18:4(6Z,9Z,12Z,15Z)/18:2(9Z,12Z)); TG(18:0/18:4(6Z,9Z,12Z,15Z)/18:3(6Z,9Z,12Z)); TG(18:0/18:4(6Z,9Z,12Z,15Z)/20:2n6); TG(18:0/18:4(6Z,9Z,12Z,15Z)/20:3n6); TG(18:0/18:4(6Z,9Z,12Z,15Z)/20:4(5Z,8Z,11Z,14Z)); TG(18:0/18:4(6Z,9Z,12Z,15Z)/22:2(13Z,16Z)); TG(18:0/18:4(6Z,9Z,12Z,15Z)/22:4(7Z,10Z,13Z,16Z)); TG(18:0/18:4(6Z,9Z,12Z,15Z)/22:5(4Z,7Z,10Z,13Z,16Z)); TG(18:0/18:4(6Z,9Z,12Z,15Z)/18:3(9Z,12Z,15Z)); TG(18:0/18:4(6Z,9Z,12Z,15Z)/18:4(6Z,9Z,12Z,15Z)); TG(18:0/18:4(6Z,9Z,12Z,15Z)/20:4(8Z,11Z,14Z,17Z)); TG(18:0/18:4(6Z,9Z,12Z,15Z)/20:5(5Z,8Z,11Z,14Z,17Z)); TG(18:0/18:4(6Z,9Z,12Z,15Z)/22:5(7Z,10Z,13Z,16Z,19Z)); TG(18:0/18:4(6Z,9Z,12Z,15Z)/22:6(4Z,7Z,10Z,13Z,16Z,19Z)); TG(18:0/18:4(6Z,9Z,12Z,15Z)/O-18:0); TG(18:0/20:4(8Z,11Z,14Z,17Z)/18:0); TG(18:0/20:4(8Z,11Z,14Z,17Z)/20:0); TG(18:0/20:4(8Z,11Z,14Z,17Z)/22:0); TG(18:0/20:4(8Z,11Z,14Z,17Z)/24:0); TG(18:0/20:4(8Z,11Z,14Z,17Z)/14:1(9Z)); TG(18:0/20:4(8Z,11Z,14Z,17Z)/16:1(9Z)); TG(18:0/20:4(8Z,11Z,14Z,17Z)/18:1(11Z)); TG(18:0/20:4(8Z,11Z,14Z,17Z)/18:1(9Z)); TG(18:0/20:4(8Z,11Z,14Z,17Z)/20:1(11Z)); TG(18:0/20:4(8Z,11Z,14Z,17Z)/20:3(5Z,8Z,11Z)); TG(18:0/20:4(8Z,11Z,14Z,17Z)/22:1(13Z)); TG(18:0/20:4(8Z,11Z,14Z,17Z)/24:1(15Z)); TG(18:0/20:4(8Z,11Z,14Z,17Z)/18:2(9Z,12Z)); TG(18:0/20:4(8Z,11Z,14Z,17Z)/18:3(6Z,9Z,12Z)); TG(18:0/20:4(8Z,11Z,14Z,17Z)/20:2n6); TG(18:0/20:4(8Z,11Z,14Z,17Z)/20:3n6); TG(18:0/20:4(8Z,11Z,14Z,17Z)/20:4(5Z,8Z,11Z,14Z)); TG(18:0/20:4(8Z,11Z,14Z,17Z)/22:2(13Z,16Z)); TG(18:0/20:4(8Z,11Z,14Z,17Z)/22:4(7Z,10Z,13Z,16Z)); TG(18:0/20:4(8Z,11Z,14Z,17Z)/22:5(4Z,7Z,10Z,13Z,16Z)); TG(18:0/20:4(8Z,11Z,14Z,17Z)/18:3(9Z,12Z,15Z)); TG(18:0/20:4(8Z,11Z,14Z,17Z)/18:4(6Z,9Z,12Z,15Z)); TG(18:0/20:4(8Z,11Z,14Z,17Z)/20:4(8Z,11Z,14Z,17Z)); TG(18:0/20:4(8Z,11Z,14Z,17Z)/20:5(5Z,8Z,11Z,14Z,17Z)); TG(18:0/20:4(8Z,11Z,14Z,17Z)/22:5(7Z,10Z,13Z,16Z,19Z)); TG(18:0/20:4(8Z,11Z,14Z,17Z)/22:6(4Z,7Z,10Z,13Z,16Z,19Z)); TG(18:0/20:4(8Z,11Z,14Z,17Z)/O-18:0); TG(18:0/20:5(5Z,8Z,11Z,14Z,17Z)/18:0); TG(18:0/20:5(5Z,8Z,11Z,14Z,17Z)/20:0); TG(18:0/20:5(5Z,8Z,11Z,14Z,17Z)/22:0); TG(18:0/20:5(5Z,8Z,11Z,14Z,17Z)/24:0); TG(18:0/20:5(5Z,8Z,11Z,14Z,17Z)/14:1(9Z)); TG(18:0/20:5(5Z,8Z,11Z,14Z,17Z)/16:1(9Z)); TG(18:0/20:5(5Z,8Z,11Z,14Z,17Z)/18:1(11Z)); TG(18:0/20:5(5Z,8Z,11Z,14Z,17Z)/18:1(9Z)); TG(18:0/20:5(5Z,8Z,11Z,14Z,17Z)/20:1(11Z)); TG(18:0/20:5(5Z,8Z,11Z,14Z,17Z)/20:3(5Z,8Z,11Z)); TG(18:0/20:5(5Z,8Z,11Z,14Z,17Z)/22:1(13Z)); TG(18:0/20:5(5Z,8Z,11Z,14Z,17Z)/24:1(15Z)); TG(18:0/20:5(5Z,8Z,11Z,14Z,17Z)/18:2(9Z,12Z)); TG(18:0/20:5(5Z,8Z,11Z,14Z,17Z)/18:3(6Z,9Z,12Z)); TG(18:0/20:5(5Z,8Z,11Z,14Z,17Z)/20:2n6); TG(18:0/20:5(5Z,8Z,11Z,14Z,17Z)/20:3n6); TG(18:0/20:5(5Z,8Z,11Z,14Z,17Z)/20:4(5Z,8Z,11Z,14Z)); TG(18:0/20:5(5Z,8Z,11Z,14Z,17Z)/22:2(13Z,16Z)); TG(18:0/20:5(5Z,8Z,11Z,14Z,17Z)/22:4(7Z,10Z,13Z,16Z)); TG(18:0/20:5(5Z,8Z,11Z,14Z,17Z)/22:5(4Z,7Z,10Z,13Z,16Z)); TG(18:0/20:5(5Z,8Z,11Z,14Z,17Z)/18:3(9Z,12Z,15Z)); TG(18:0/20:5(5Z,8Z,11Z,14Z,17Z)/18:4(6Z,9Z,12Z,15Z)); TG(18:0/20:5(5Z,8Z,11Z,14Z,17Z)/20:4(8Z,11Z,14Z,17Z)); TG(18:0/20:5(5Z,8Z,11Z,14Z,17Z)/20:5(5Z,8Z,11Z,14Z,17Z)); TG(18:0/20:5(5Z,8Z,11Z,14Z,17Z)/22:5(7Z,10Z,13Z,16Z,19Z)); TG(18:0/20:5(5Z,8Z,11Z,14Z,17Z)/22:6(4Z,7Z,10Z,13Z,16Z,19Z)); TG(18:0/20:5(5Z,8Z,11Z,14Z,17Z)/O-18:0); TG(18:0/22:5(7Z,10Z,13Z,16Z,19Z)/18:0); TG(18:0/22:5(7Z,10Z,13Z,16Z,19Z)/20:0); TG(18:0/22:5(7Z,10Z,13Z,16Z,19Z)/22:0); TG(18:0/22:5(7Z,10Z,13Z,16Z,19Z)/24:0); TG(18:0/22:5(7Z,10Z,13Z,16Z,19Z)/14:1(9Z)); TG(18:0/22:5(7Z,10Z,13Z,16Z,19Z)/16:1(9Z)); TG(18:0/22:5(7Z,10Z,13Z,16Z,19Z)/18:1(11Z)); TG(18:0/22:5(7Z,10Z,13Z,16Z,19Z)/18:1(9Z)); TG(18:0/22:5(7Z,10Z,13Z,16Z,19Z)/20:1(11Z)); TG(18:0/22:5(7Z,10Z,13Z,16Z,19Z)/20:3(5Z,8Z,11Z)); TG(18:0/22:5(7Z,10Z,13Z,16Z,19Z)/22:1(13Z)); TG(18:0/22:5(7Z,10Z,13Z,16Z,19Z)/24:1(15Z)); TG(18:0/22:5(7Z,10Z,13Z,16Z,19Z)/18:2(9Z,12Z)); TG(18:0/22:5(7Z,10Z,13Z,16Z,19Z)/18:3(6Z,9Z,12Z)); TG(18:0/22:5(7Z,10Z,13Z,16Z,19Z)/20:2n6); TG(18:0/22:5(7Z,10Z,13Z,16Z,19Z)/20:3n6); TG(18:0/22:5(7Z,10Z,13Z,16Z,19Z)/20:4(5Z,8Z,11Z,14Z)); TG(18:0/22:5(7Z,10Z,13Z,16Z,19Z)/22:2(13Z,16Z)); TG(18:0/22:5(7Z,10Z,13Z,16Z,19Z)/22:4(7Z,10Z,13Z,16Z)); TG(18:0/22:5(7Z,10Z,13Z,16Z,19Z)/22:5(4Z,7Z,10Z,13Z,16Z)); TG(18:0/22:5(7Z,10Z,13Z,16Z,19Z)/18:3(9Z,12Z,15Z)); TG(18:0/22:5(7Z,10Z,13Z,16Z,19Z)/18:4(6Z,9Z,12Z,15Z)); TG(18:0/22:5(7Z,10Z,13Z,16Z,19Z)/20:4(8Z,11Z,14Z,17Z)); TG(18:0/22:5(7Z,10Z,13Z,16Z,19Z)/20:5(5Z,8Z,11Z,14Z,17Z)); TG(18:0/22:5(7Z,10Z,13Z,16Z,19Z)/22:5(7Z,10Z,13Z,16Z,19Z)); TG(18:0/22:5(7Z,10Z,13Z,16Z,19Z)/22:6(4Z,7Z,10Z,13Z,16Z,19Z)); TG(18:0/22:5(7Z,10Z,13Z,16Z,19Z)/O-18:0); TG(18:0/22:6(4Z,7Z,10Z,13Z,16Z,19Z)/18:0); TG(18:0/22:6(4Z,7Z,10Z,13Z,16Z,19Z)/20:0); TG(18:0/22:6(4Z,7Z,10Z,13Z,16Z,19Z)/22:0); TG(18:0/22:6(4Z,7Z,10Z,13Z,16Z,19Z)/24:0); TG(18:0/22:6(4Z,7Z,10Z,13Z,16Z,19Z)/14:1(9Z)); TG(18:0/22:6(4Z,7Z,10Z,13Z,16Z,19Z)/16:1(9Z)); TG(18:0/22:6(4Z,7Z,10Z,13Z,16Z,19Z)/18:1(11Z)); TG(18:0/22:6(4Z,7Z,10Z,13Z,16Z,19Z)/18:1(9Z)); TG(18:0/22:6(4Z,7Z,10Z,13Z,16Z,19Z)/20:1(11Z)); TG(18:0/22:6(4Z,7Z,10Z,13Z,16Z,19Z)/20:3(5Z,8Z,11Z)); TG(18:0/22:6(4Z,7Z,10Z,13Z,16Z,19Z)/22:1(13Z)); TG(18:0/22:6(4Z,7Z,10Z,13Z,16Z,19Z)/24:1(15Z)); TG(18:0/22:6(4Z,7Z,10Z,13Z,16Z,19Z)/18:2(9Z,12Z)); TG(18:0/22:6(4Z,7Z,10Z,13Z,16Z,19Z)/18:3(6Z,9Z,12Z)); TG(18:0/22:6(4Z,7Z,10Z,13Z,16Z,19Z)/20:2n6); TG(18:0/22:6(4Z,7Z,10Z,13Z,16Z,19Z)/20:3n6); TG(18:0/22:6(4Z,7Z,10Z,13Z,16Z,19Z)/20:4(5Z,8Z,11Z,14Z)); TG(18:0/22:6(4Z,7Z,10Z,13Z,16Z,19Z)/22:2(13Z,16Z)); TG(18:0/22:6(4Z,7Z,10Z,13Z,16Z,19Z)/22:4(7Z,10Z,13Z,16Z)); TG(18:0/22:6(4Z,7Z,10Z,13Z,16Z,19Z)/22:5(4Z,7Z,10Z,13Z,16Z)); TG(18:0/22:6(4Z,7Z,10Z,13Z,16Z,19Z)/18:3(9Z,12Z,15Z)); TG(18:0/22:6(4Z,7Z,10Z,13Z,16Z,19Z)/18:4(6Z,9Z,12Z,15Z)); TG(18:0/22:6(4Z,7Z,10Z,13Z,16Z,19Z)/20:4(8Z,11Z,14Z,17Z)); TG(18:0/22:6(4Z,7Z,10Z,13Z,16Z,19Z)/20:5(5Z,8Z,11Z,14Z,17Z)); TG(18:0/22:6(4Z,7Z,10Z,13Z,16Z,19Z)/22:5(7Z,10Z,13Z,16Z,19Z)); TG(18:0/22:6(4Z,7Z,10Z,13Z,16Z,19Z)/22:6(4Z,7Z,10Z,13Z,16Z,19Z)); TG(18:0/22:6(4Z,7Z,10Z,13Z,16Z,19Z)/O-18:0); TG(18:0/O-18:0/18:0); TG(18:0/O-18:0/20:0); TG(18:0/O-18:0/22:0); TG(18:0/O-18:0/24:0); TG(18:0/O-18:0/14:1(9Z)); TG(18:0/O-18:0/16:1(9Z)); TG(18:0/O-18:0/18:1(11Z)); TG(18:0/O-18:0/18:1(9Z)); TG(18:0/O-18:0/20:1(11Z)); TG(18:0/O-18:0/20:3(5Z,8Z,11Z)); TG(18:0/O-18:0/22:1(13Z)); TG(18:0/O-18:0/24:1(15Z)); TG(18:0/O-18:0/18:2(9Z,12Z)); TG(18:0/O-18:0/18:3(6Z,9Z,12Z)); TG(18:0/O-18:0/20:2n6); TG(18:0/O-18:0/20:3n6); TG(18:0/O-18:0/20:4(5Z,8Z,11Z,14Z)); TG(18:0/O-18:0/22:2(13Z,16Z)); TG(18:0/O-18:0/22:4(7Z,10Z,13Z,16Z)); TG(18:0/O-18:0/22:5(4Z,7Z,10Z,13Z,16Z)); TG(18:0/O-18:0/18:3(9Z,12Z,15Z)); TG(18:0/O-18:0/18:4(6Z,9Z,12Z,15Z)); TG(18:0/O-18:0/20:4(8Z,11Z,14Z,17Z)); TG(18:0/O-18:0/20:5(5Z,8Z,11Z,14Z,17Z)); TG(18:0/O-18:0/22:5(7Z,10Z,13Z,16Z,19Z)); TG(18:0/O-18:0/22:6(4Z,7Z,10Z,13Z,16Z,19Z)); TG(20:0/14:0/20:0); TG(20:0/14:0/22:0); TG(20:0/14:0/24:0); TG(20:0/14:0/14:1(9Z)); TG(20:0/14:0/16:1(9Z)); TG(20:0/14:0/18:1(11Z)); TG(20:0/14:0/18:1(9Z)); TG(20:0/14:0/20:1(11Z)); TG(20:0/14:0/20:3(5Z,8Z,11Z)); TG(20:0/14:0/22:1(13Z)); TG(20:0/14:0/24:1(15Z)); TG(20:0/14:0/18:2(9Z,12Z)); TG(20:0/14:0/18:3(6Z,9Z,12Z)); TG(20:0/14:0/20:2n6); TG(20:0/14:0/20:3n6); TG(20:0/14:0/20:4(5Z,8Z,11Z,14Z)); TG(20:0/14:0/22:2(13Z,16Z)); TG(20:0/14:0/22:4(7Z,10Z,13Z,16Z)); TG(20:0/14:0/22:5(4Z,7Z,10Z,13Z,16Z)); TG(20:0/14:0/18:3(9Z,12Z,15Z)); TG(20:0/14:0/18:4(6Z,9Z,12Z,15Z)); TG(20:0/14:0/20:4(8Z,11Z,14Z,17Z)); TG(20:0/14:0/20:5(5Z,8Z,11Z,14Z,17Z)); TG(20:0/14:0/22:5(7Z,10Z,13Z,16Z,19Z)); TG(20:0/14:0/22:6(4Z,7Z,10Z,13Z,16Z,19Z)); TG(20:0/14:0/O-18:0); TG(20:0/15:0/20:0); TG(20:0/15:0/22:0); TG(20:0/15:0/24:0); TG(20:0/15:0/14:1(9Z)); TG(20:0/15:0/16:1(9Z)); TG(20:0/15:0/18:1(11Z)); TG(20:0/15:0/18:1(9Z)); TG(20:0/15:0/20:1(11Z)); TG(20:0/15:0/20:3(5Z,8Z,11Z)); TG(20:0/15:0/22:1(13Z)); TG(20:0/15:0/24:1(15Z)); TG(20:0/15:0/18:2(9Z,12Z)); TG(20:0/15:0/18:3(6Z,9Z,12Z)); TG(20:0/15:0/20:2n6); TG(20:0/15:0/20:3n6); TG(20:0/15:0/20:4(5Z,8Z,11Z,14Z)); TG(20:0/15:0/22:2(13Z,16Z)); TG(20:0/15:0/22:4(7Z,10Z,13Z,16Z)); TG(20:0/15:0/22:5(4Z,7Z,10Z,13Z,16Z)); TG(20:0/15:0/18:3(9Z,12Z,15Z)); TG(20:0/15:0/18:4(6Z,9Z,12Z,15Z)); TG(20:0/15:0/20:4(8Z,11Z,14Z,17Z)); TG(20:0/15:0/20:5(5Z,8Z,11Z,14Z,17Z)); TG(20:0/15:0/22:5(7Z,10Z,13Z,16Z,19Z)); TG(20:0/15:0/22:6(4Z,7Z,10Z,13Z,16Z,19Z)); TG(20:0/15:0/O-18:0); TG(20:0/16:0/20:0); TG(20:0/16:0/22:0); TG(20:0/16:0/24:0); TG(20:0/16:0/14:1(9Z)); TG(20:0/16:0/16:1(9Z)); TG(20:0/16:0/18:1(11Z)); TG(20:0/16:0/18:1(9Z)); TG(20:0/16:0/20:1(11Z)); TG(20:0/16:0/20:3(5Z,8Z,11Z)); TG(20:0/16:0/22:1(13Z)); TG(20:0/16:0/24:1(15Z)); TG(20:0/16:0/18:2(9Z,12Z)); TG(20:0/16:0/18:3(6Z,9Z,12Z)); TG(20:0/16:0/20:2n6); TG(20:0/16:0/20:3n6); TG(20:0/16:0/20:4(5Z,8Z,11Z,14Z)); TG(20:0/16:0/22:2(13Z,16Z)); TG(20:0/16:0/22:4(7Z,10Z,13Z,16Z)); TG(20:0/16:0/22:5(4Z,7Z,10Z,13Z,16Z)); TG(20:0/16:0/18:3(9Z,12Z,15Z)); TG(20:0/16:0/18:4(6Z,9Z,12Z,15Z)); TG(20:0/16:0/20:4(8Z,11Z,14Z,17Z)); TG(20:0/16:0/20:5(5Z,8Z,11Z,14Z,17Z)); TG(20:0/16:0/22:5(7Z,10Z,13Z,16Z,19Z)); TG(20:0/16:0/22:6(4Z,7Z,10Z,13Z,16Z,19Z)); TG(20:0/16:0/O-18:0); TG(20:0/18:0/20:0); TG(20:0/18:0/22:0); TG(20:0/18:0/24:0); TG(20:0/18:0/14:1(9Z)); TG(20:0/18:0/16:1(9Z)); TG(20:0/18:0/18:1(11Z)); TG(20:0/18:0/18:1(9Z)); TG(20:0/18:0/20:1(11Z)); TG(20:0/18:0/20:3(5Z,8Z,11Z)); TG(20:0/18:0/22:1(13Z)); TG(20:0/18:0/24:1(15Z)); TG(20:0/18:0/18:2(9Z,12Z)); TG(20:0/18:0/18:3(6Z,9Z,12Z)); TG(20:0/18:0/20:2n6); TG(20:0/18:0/20:3n6); TG(20:0/18:0/20:4(5Z,8Z,11Z,14Z)); TG(20:0/18:0/22:2(13Z,16Z)); TG(20:0/18:0/22:4(7Z,10Z,13Z,16Z)); TG(20:0/18:0/22:5(4Z,7Z,10Z,13Z,16Z)); TG(20:0/18:0/18:3(9Z,12Z,15Z)); TG(20:0/18:0/18:4(6Z,9Z,12Z,15Z)); TG(20:0/18:0/20:4(8Z,11Z,14Z,17Z))

Protein: Protein disulfide-isomerase (gene P4HB, UniProt P07237, HMDBP02802, locus 17q25); also called Cellular thyroid hormone-binding protein, PDI, Prolyl 4-hydroxylase subunit beta, p55 (part 6 of 27)